One subsystem of Automatically generated model for Zebrafish-Muscle-het - Zebrafish-Muscle-het (SimonLammmm/ad-pd-retinoid), a genome-scale metabolic model of an organism or community that the file does not name: 4 reactions.
The model file names no subsystems; reactions are grouped by the subsystem or pathway that their identifiers have in BiGG, VMH, KEGG or MetaCyc, so a group may be only a fragment of its pathway.

1. ATP:D-fructose 1-phosphotransferase [cytosol], EC 2.7.1.3
   ATP + D-Fructose -> ADP + D-Fructose 1-phosphate  (cytoplasm)

2. D-Fructose 1-phosphate D-glyceraldehyde-3-phosphate-lyase [cytosol], EC 4.1.2.13
   D-Fructose 1-phosphate <-> Dihydroxyacetone phosphate + D-Glyceraldehyde  (cytoplasm)

3. ATP:D-fructose 6-phosphotransferase [mitochondrial outer membrane], EC 2.7.1.1
   ATP + D-Fructose -> ADP + Beta-D-Fructose 6-phosphate  (cytoplasm)

4. beta-D-Fructose 1,6-bisphosphate 1-phosphohydrolase [cytosol], EC 3.1.3.11
   H2O + Beta-D-Fructose 1,6-bisphosphate -> Phosphate + Beta-D-Fructose 6-phosphate  (cytoplasm)

Subsystem: Fructose and mannose metabolism